Nitrogen cycle - Mycolicibacterium poriferae
KEGG pathway mpof01310
Organism: Mycolicibacterium poriferae (Prokaryotes > Bacteria > Actinomycetota > Mycolicibacterium)
The steps and any description are KEGG's general ones. This genome's genes are matched to them by orthology.
Class: Pathway map

[Reactions]
Nitrite => Ammonia. Ammonia + 3 NAD+ + 2 H2O <=> Nitrite + 3 NADH + 3 H+ (R00787, EC 1.7.1.15, 1.7.1.4). Catalysed by nitrite reductase (NADH) large subunit: nirB (MPOR_08280); nitrite reductase (NADH) small subunit: nirD (MPOR_08290); nitrite reductase [NAD(P)H] small subunit: MPOR_38090; nitrite reductase [NAD(P)H] large subunit: nasD (MPOR_38080).
